SRR9274651.asm1 (Gibbons-Lab/2021_microbiome_course_data): genome-scale metabolic model of an organism or community that the file does not name
File SRR9274651.asm1.xml.gz in the GitHub repository Gibbons-Lab/2021_microbiome_course_data.
Description: This model was built with CarveMe version 1.5.1

The model has 2057 reactions, 1318 metabolites and 539 genes. Metabolites by compartment: cytosol 873, extracellular space 231, periplasm 214.
The model file names no subsystems; reactions are grouped by the subsystem or pathway that their identifiers have in BiGG, VMH, KEGG or MetaCyc, so a group may be only a fragment of its pathway.

Subsystems (reactions, genes):
- Exchange and demand reactions: 230, 0
- Transport, Inner Membrane: 205, 104
- Transport: 165, 119
- Cofactor and Prosthetic Group Biosynthesis: 96, 66
- Alternate Carbon Metabolism: 94, 65
- Glycerophospholipid metabolism: 88, 9
- Nucleotide Salvage Pathway: 84, 40
- PHAs Metabolism: 68, 2
- Transport, Outer Membrane Porin: 66, 2
- Cell Envelope Biosynthesis: 46, 25
- Inorganic Ion Transport and Metabolism: 46, 46
- Transport, extracellular: 45, 29
- Amino Acid Metabolism: 41, 23
- Reactions with no subsystem: 39, 23
- Arginine and proline metabolism: 30, 19
- Purine and Pyrimidine Biosynthesis: 28, 31
- Methionine Metabolism: 27, 16
- Glycolysis / Gluconeogenesis: 24, 26
- Murein Recycling: 22, 9
- Fatty Acid Metabolism: 21, 8
- Tyrosine, Tryptophan, and Phenylalanine Metabolism: 20, 22
- Transport, Outer Membrane: 19, 0
- Valine, leucine, and isoleucine metabolism: 18, 16
- Cofactor and Prosthetic Group Metabolism: 17, 14
- Threonine and Lysine Metabolism: 15, 18
- Butanoate metabolism: 14, 10
- Oxidative Phosphorylation: 14, 16
- Pentose phosphate pathway: 14, 13
- Cysteine Metabolism: 13, 12
- Amino acids and related molecules: 13, 9
- Citric Acid Cycle: 13, 13
- Nucleotide Metabolism: 13, 10
- Histidine metabolism: 13, 11
- Starch and sucrose metabolism: 13, 13
- Folate Metabolism: 13, 11
- Pyruvate metabolism: 12, 15
- Purine metabolism: 12, 8
- ATP-driven transport: 12, 16
- Glycine and Serine Metabolism: 10, 14
- Xenobiotic tolerance: 10, 1
- Alternate Carbon and Nitrogen source, Amines and Polyamines Metabolism: 9, 1
- Polyprenyl Metabolism: 8, 3
- Glutamate metabolism: 8, 15
- Metabolite Repair: 8, 2
- Alanine and Aspartate Metabolism: 7, 11
- Glycine, serine and threonine metabolism: 7, 6
- Fatty acid activation: 7, 5
- Lipid Metabolism: 7, 3
- Transport, ABC system: 6, 12
- Carbohydrates and related molecules: 6, 4
- Murein Biosynthesis: 6, 5
- Nitrogen metabolism: 6, 5
- Secondary transporters: 6, 4
- Iron uptake and metabolism: 6, 3
- Fructose and mannose metabolism: 5, 3
- Lysine metabolism: 5, 3
- Pentose and glucuronate interconversions: 5, 3
- Membrane Lipid Metabolism: 5, 3
- Redox Metabolism: 5, 3
- Aromatic Compound degradation: 5, 3
- Folate biosynthesis: 5, 3
- Valine, leucine and isoleucine degradation: 5, 3
- Thiamine metabolism: 5, 3
- Aromatic Compounds Degradation, B Ketoadipate pathway: 4, 1
- Transport of unknown mechanism: 4, 1
- Sulfur metabolism: 4, 0
- Methylglyoxal Metabolism: 4, 7
- Pyrimidine metabolism: 4, 3
- Glyoxylate and dicarboxylate metabolism: 4, 3
- Glyoxylate Metabolism: 4, 2
- Sterol Biosynthesis: 4, 1
- Fatty acid synthesis: 4, 1
- Xylan Metabolism: 4, 2
- Vitamins and Cofactor Biosynthesis: 4, 2
- Anaplerotic Reactions: 4, 4
- Central Metabolism: 3, 4
- Amino acid metabolism: Valine, Leucine and Isoleucine biosynthesis: 3, 3
- Lysine biosynthesis: 3, 2
- Purine metabolism (De novo): 3, 4
- Transport, solvent extrusion: 3, 2
- PEP-dependent transporter: 3, 2
- Galactose metabolism: 3, 2
- Mannan Metabolism: 3, 1
- Inositol phosphate metabolism: 3, 2
- Nucleotides and nucleic acids: 3, 2
- Cell Wall/Membrane/Envelope Metabolism: 3, 2
- Benzoate degradation: 2, 1
- Carbohydrate Metabolism: 2, 0
- Riboflavin metabolism: 2, 3
- Selenoamino acid metabolism: 2, 2
- Nucleotides: 2, 2
- Stickland Reaction: 2, 3
- Glycerolipid metabolism: 2, 6
- Other Amino Acid Metabolism: 2, 3
- Nicotinate and nicotinamide metabolism: 2, 1
- One carbon pool by folate: 2, 2
- Alternate Carbon, Ascorbate and Aldarate Metabolism: 2, 1
- NAD Metabolism: 2, 2
- Fatty Acid Degradation: 2, 5
- Energy Production and Conversion: 2, 1
- Glucan Metabolism: 2, 2
- Terpenoid backbone biosynthesis: 2, 1
- Mannitol Metabolism: 2, 0
- Channel-type facilitator: 2, 1
- Biomass and maintenance functions: 2, 1
- TCA cycle: 2, 2
- Inorganic polyphosphates metabolism: 2, 1
- Aminosugar metabolism: 2, 2
- Pantothenate and CoA biosynthesis: 1, 0
- Aminosugars metabolism: 1, 1
- Amino acid metabolism: Cysteine and Methionine metabolism: 1, 2
- IMP Biosynthesis: 1, 2
- Phenylalanine, tyrosine and tryptophan biosynthesis: 1, 2
- Cofactor and Prosthetic Group Biosynthesis, Pantothenate and CoA Biosynthesis: 1, 1
- Alanine, aspartate and glutamate metabolism: 1, 1
- Cell Envelope Biosynthesis, Cellulose Metabolism: 1, 1
- Cellulose Metabolism: 1, 1
- Carbon metabolism: 1, 0
- Heavy Metal Tolerance: 1, 1
- Alternate Carbon and Nitrogen source, D Amino acids Metabolism: 1, 0
- Pyrimidine catabolism: 1, 2
- Methionine Salvage: 1, 0
- Methane metabolism: 1, 1
- Cholesterol metabolism: 1, 2
- Lysine degradation: 1, 0
- Putative Transporters: 1, 1
- Sulfite metabolism: 1, 0
- Citrate cycle (TCA cycle): 1, 1
- Lipids: 1, 1
- Fatty acid elongation: 1, 1
- L-alpha-aminoadipic acid (L-AAA) biosynthesis: 1, 0
- Laminarine Metabolism: 1, 2
- Cofactor biosynthesis: Folate biosynthesis: 1, 1
- beta-Alanine metabolism: 1, 1
- Other: 1, 0
- NO3 transport: 1, 0
- Ubiquinone and other terpenoid-quinone biosynthesis: 1, 0
- ORN transport: 1, 1
- Vitamin B6 metabolism: 1, 0
- Aromatic Acid Breakdown: 1, 0
- Phenylalanine metabolism: 1, 0
- Pyruvate metabolism/TCA Reactions: 1, 1
- Calvin cycle/Pentose phosphate pathway: 1, 1
- Propanoate metabolism: 1, 2
- CoA Biosynthesis: 1, 1
- Translation: 1, 2
- Raffinose Metabolism: 1, 1
- Alternate Carbon source: 1, 1
- Oxidoreduction of electron transfer metabolites: 1, 1
- MAL transport: 1, 0
- Phosphate and sulfur: 1, 0
- Thiamin Biosynthesis: 1, 1
- Tryptophan metabolism: 1, 4
- Peptidoglycan Metabolism: 1, 1
- Coenzymes and prosthetic groups: 1, 0

Biomass reaction Biomass reaction: 0.000223 10-Formyltetrahydrofolate + 0.513689 L-Alanine + 0.000223 S-Adenosyl-L-methionine + 0.295792 L-Arginine + 0.241055 L-Asparagine + 0.241055 L-Aspartate + 54.1248 ATP + 0.005205 Calcium + 0.005205 Chloride + 0.000576 Coenzyme A + 0.0001 Co2+ + 0.133508 CTP + 0.000709 Copper + 0.09158 L-Cysteine + 0.026166 DATP + 0.027017 DCTP + 0.027017 DGTP + 0.026166 DTTP + 0.000223 Flavin adenine dinucleotide oxidized + 0.006715 Fe2+ + 0.007808 Iron (Fe3+) + 0.26316 L-Glutamine + 0.26316 L-Glutamate + 0.612638 Glycine + 0.215096 GTP + 48.6015 H2O + 0.094738 L-Histidine + 0.290529 L-Isoleucine + 0.195193 Potassium + 0.450531 L-Leucine + 0.343161 L-Lysine + 0.153686 L-Methionine + 0.008675 Magnesium + 0.000223 5,10-Methylenetetrahydrofolate + 0.000691 Manganese + 0.0001 Menaquinol 8 + 0.001831 Nicotinamide adenine dinucleotide + 0.000447 Nicotinamide adenine dinucleotide phosphate + 0.185265 L-Phenylalanine + 0.221055 L-Proline + 0.000223 Pyridoxal 5'-phosphate + 0.000223 Riboflavin C17H20N4O6 + 0.215792 L-Serine + 0.004338 Sulfate + 0.000223 5,6,7,8-Tetrahydrofolate + 0.000223 Thiamine diphosphate + 0.253687 L-Threonine + 0.056843 L-Tryptophan + 0.137896 L-Tyrosine + 0.1 Undecaprenyl-diphospho-N-acetylmuramoyl-(N-acetylglucosamine)-L-ala-D-glu-meso-2,6-diaminopimeloyl-D-ala-D-ala + 0.144104 UTP + 0.423162 L-Valine + 0.000341 Zinc => 53.95 ADP + 53.95 H+ + 53.9457 Phosphate + 0.773903 Diphosphate